One subsystem of KBase model GCF_000179035.2, a genome-scale metabolic model of Mycoplasma suis str. Illinois: 4 reactions.
The model file names no subsystems; reactions are grouped by the subsystem or pathway that their identifiers have in BiGG, VMH, KEGG or MetaCyc, so a group may be only a fragment of its pathway.

- NADP + Glycerate => NADPH + H+ + Tartronate semialdehyde in the cytosol. (R)-Glycerate:NADP+ oxidoreductase (EC 1.1.1.60), no gene assigned. KEGG R01747.
- CO2 + Tartronate semialdehyde => 2 Glyoxalate + H+ in the cytosol. glyoxylate carboxy-lyase (dimerizing; tartronate-semialdehyde-forming) (EC 4.1.1.47), no gene assigned. KEGG R00013.
- Pyruvate + Glyoxalate => 4-Hydroxy-2-oxoglutarate in the cytosol. 4-hydroxy-2-oxoglutarate glyoxylate-lyase (pyruvate-forming) (EC 4.1.3.16, 4.1.3.42), no gene assigned. KEGG R00470.
- NADH + CO2 + NH3 + 5-10-Methylenetetrahydrofolate => NAD + Glycine + Tetrahydrofolate in the cytosol. glycine synthase (EC 1.4.4.2, 1.8.1.4, 2.1.2.10), no gene assigned. KEGG R01221.

Subsystem: Glyoxylate and dicarboxylate metabolism